Cardiolipin Biosynthesis via MLCL(0:0/10:0/14:1(9Z)/28:0) (PW762148)

Organism: Escherichia coli
Category: Metabolic

Summary
The biosynthesis of cardiolipin (CL) in bacteria begins in the cytoplasm. Dihydroxyacetone phosphate is reduced by glycerol-3-phosphate dehydrogenase to form glycerol 3-phosphate, using NADH as a cofactor. Glycerol 3-phosphate then reacts with an acyl-CoA via glycerol-3-phosphate acyltransferase, producing 1-acyl-sn-glycerol-3-phosphate (lysophosphatidic acid, LysoPA). The resulting LysoPA undergoes acylation by 1-acylglycerol-3-phosphate O-acyltransferase, forming phosphatidic acid (PA). PA reacts with cytidine triphosphate (CTP) in a reaction catalyzed by phosphatidate cytidylyltransferase, yielding CDP-diacylglycerol (CDP-DG). CDP-DG is converted to phosphatidylglycerophosphate (PGP) by CDP-diacylglycerol–glycerol-3-phosphate 3-phosphatidyltransferase, and PGP is then dephosphorylated by phosphatidylglycerophosphatase to produce phosphatidylglycerol (PG). CL is formed when PG reacts with another CDP-DG molecule under the action of cardiolipin synthase, producing CL and releasing cytidine monophosphate. Bacterial cardiolipin remodeling begins with the removal of an acyl chain from CL by a cardiolipin-specific phospholipase, producing 1-monolysocardiolipin (MLCL). The acyl chain is then reintroduced by a lysophosphatidylcholine acyltransferase (or similar bacterial acyltransferase), transferring an acyl group from a phospholipid donor (e.g., phosphatidylcholine) to MLCL, regenerating mature cardiolipin.

Genes in the diagram
gpsA, plsB, plsC, R8G00_29405, pssA, pgpB, pgpA, ybhO, cls, BCB93_002831, HJ982_004663

Metabolites
Capric acid; CDP-DG(10:0/14:1(9Z)); Coenzyme A; Cytidine monophosphate; Cytidine triphosphate; Dihydroxyacetone phosphate; Glycerol 3-phosphate; Hydrogen Ion; LysoPA(10:0/0:0); LysoPC(14:0/0:0); MLCL(0:0/10:0/14:1(9Z)/28:0); Myristoleoyl-CoA; NAD; NADH; PA(10:0/14:1(9Z)); PC(14:0/14:1(9Z)); PG(10:0/14:1(9Z)); PGP(10:0/10:0); Phosphate; Pyrophosphate; Water